One subsystem of unknown_taxon_SEED_model (freiburgermsu/CommScores), a genome-scale metabolic model of an organism or community that the file does not name: 5 reactions and 12 genes.
The model file names no subsystems; reactions are grouped by the subsystem or pathway that their identifiers have in BiGG, VMH, KEGG or MetaCyc, so a group may be only a fragment of its pathway.

1. 5-Hydroxykynurenamine decarboxy-lyase, EC 4.1.1.28
   CO2 + 5-Hydroxykynurenamine <-> H+ + 5-Hydroxykynurenine  (cytosol)
   Genes: PP_S15_assembly.RAST.CDS.2918

2. L-Tryptophan decarboxy-lyase, EC 4.1.1.105, 4.1.1.28
   L-Tryptophan + H+ -> CO2 + Tryptamine  (cytosol)
   Genes: PP_S15_assembly.RAST.CDS.2918

3. 5-Hydroxy-L-tryptophan decarboxy-lyase, EC 4.1.1.28
   H+ + 5-Hydroxy-L-tryptophan -> CO2 + Serotonin  (cytosol)
   Genes: PP_S15_assembly.RAST.CDS.2918

4. Indole-3-acetamide amidohydrolase, EC 3.5.1.4
   H2O + Indole-3-acetamide -> NH3 + Indoleacetate  (cytosol)
   Genes: (PP_S15_assembly.RAST.CDS.2178 or PP_S15_assembly.RAST.CDS.2178_mRNA or PP_S15_assembly.RAST.CDS.3555 or PP_S15_assembly.RAST.CDS.4318 or PP_S15_assembly.RAST.CDS.4318_mRNA or PP_S15_assembly.RAST.CDS.556 or PP_S15_assembly.RAST.CDS.556_mRNA) or (PP_S15_assembly.RAST.CDS.629 or PP_S15_assembly.RAST.CDS.629_mRNA or PP_S15_assembly.RAST.CDS.659 or PP_S15_assembly.RAST.CDS.659_mRNA)

5. rxn02989
   2-Amino-3-carboxymuconate semialdehyde -> H2O + Quinolinate  (cytosol)
   Genes: unknown gene

Genes: PP_S15_assembly.RAST.CDS.2918, PP_S15_assembly.RAST.CDS.2178, PP_S15_assembly.RAST.CDS.2178_mRNA, PP_S15_assembly.RAST.CDS.3555, PP_S15_assembly.RAST.CDS.4318, PP_S15_assembly.RAST.CDS.4318_mRNA, PP_S15_assembly.RAST.CDS.556, PP_S15_assembly.RAST.CDS.556_mRNA, PP_S15_assembly.RAST.CDS.629, PP_S15_assembly.RAST.CDS.629_mRNA, PP_S15_assembly.RAST.CDS.659, PP_S15_assembly.RAST.CDS.659_mRNA

Subsystem: Tryptophan metabolism